# Peptidoglycan biosynthesis - Staphylococcus aureus 04-02981 (MRSA)
KEGG pathway suy00550
Organism: Staphylococcus aureus 04-02981 (MRSA) (Prokaryotes > Bacteria > Bacilli > Staphylococcus)
Derived from the reference map by orthology, which does not show that the pathway is active here.
Class: Metabolism > Glycan biosynthesis and metabolism

Peptidoglycan is a macromolecule made of long aminosugar strands cross-linked by short peptides. It forms the cell wall in bacteria surrounding the cytoplasmic membrane. The glycan strands are typically comprised of repeating N-acetylglucosamine (GlcNAc) and N-acetylmuramic acid (MurNAc) disaccharides. Each MurNAc is linked to a peptide of three to five amino acid residues. Disaccharide subunits are first assembled on the cytoplasmic side of the bacterial membrane on a polyisoprenoid anchor (lipid I and II). Polymerization of disaccharide subunits by transglycosylases and cross-linking of glycan strands by transpeptidases occur on the other side of the membrane. Bacterial cell wall biosynthesis inhibitors form a major class of antibiotics.

## Reactions
- UDP-N-acetyl-alpha-D-glucosamine => UDP-N-acetyl-3-(1-carboxyvinyl)-D-glucosamine. Phosphoenolpyruvate + UDP-N-acetyl-alpha-D-glucosamine <=> UDP-N-acetyl-3-(1-carboxyvinyl)-D-glucosamine + Orthophosphate (R00660, EC 2.5.1.7). Catalysed by UDP-N-acetylglucosamine 1-carboxyvinyltransferase: murA (SA2981_2040), murZ (SA2981_2064).
- UDP-N-acetyl-3-(1-carboxyvinyl)-D-glucosamine => UDP-N-acetylmuramate. UDP-N-acetylmuramate + NAD+ <=> UDP-N-acetyl-3-(1-carboxyvinyl)-D-glucosamine + NADH + H+ (R03191, EC 1.3.1.98). Catalysed by UDP-N-acetylmuramate dehydrogenase: SA2981_0716.
- UDP-N-acetylmuramate => UDP-N-acetylmuramoyl-L-alanine. ATP + UDP-N-acetylmuramate + L-Alanine <=> ADP + Orthophosphate + UDP-N-acetylmuramoyl-L-alanine (R03193, EC 6.3.2.8). Catalysed by UDP-N-acetylmuramate--alanine ligase: murC (SA2981_1698).
- UDP-N-acetylmuramoyl-L-alanine => UDP-N-acetylmuramoyl-L-alanyl-D-glutamate. ATP + UDP-N-acetylmuramoyl-L-alanine + D-Glutamate <=> ADP + Orthophosphate + UDP-N-acetylmuramoyl-L-alanyl-D-glutamate (R02783, EC 6.3.2.9). Catalysed by UDP-N-acetylmuramoylalanine--D-glutamate ligase: murD (SA2981_1141).
- UDP-N-acetylmuramoyl-L-alanyl-D-glutamate => UDP-N-acetylmuramoyl-L-alanyl-gamma-D-glutamyl-L-lysine. ATP + UDP-N-acetylmuramoyl-L-alanyl-D-glutamate + L-Lysine <=> ADP + Orthophosphate + UDP-N-acetylmuramoyl-L-alanyl-gamma-D-glutamyl-L-lysine (R02786, EC 6.3.2.7). Catalysed by UDP-N-acetylmuramoyl-L-alanyl-D-glutamate-L-lysine ligase: murE (SA2981_0972).
- UDP-N-acetylmuramoyl-L-alanyl-gamma-D-glutamyl-L-lysine + D-Alanyl-D-alanine => UDPMurNAc(oyl-L-Ala-D-gamma-Glu-L-Lys-D-Ala-D-Ala). ATP + UDP-N-acetylmuramoyl-L-alanyl-gamma-D-glutamyl-L-lysine + D-Alanyl-D-alanine <=> ADP + Orthophosphate + UDPMurNAc(oyl-L-Ala-D-gamma-Glu-L-Lys-D-Ala-D-Ala) (R04573, EC 6.3.2.10). Catalysed by UDP-N-acetylmuramoyl-tripeptide--D-alanyl-D-alanine ligase: murF (SA2981_2023).
- UDPMurNAc(oyl-L-Ala-D-gamma-Glu-L-Lys-D-Ala-D-Ala) + di-trans,poly-cis-Undecaprenyl phosphate => MurAc(oyl-L-Ala-D-gamma-Glu-L-Lys-D-Ala-D-Ala)-diphospho-undecaprenol. UDPMurNAc(oyl-L-Ala-D-gamma-Glu-L-Lys-D-Ala-D-Ala) + di-trans,poly-cis-Undecaprenyl phosphate <=> UMP + MurAc(oyl-L-Ala-D-gamma-Glu-L-Lys-D-Ala-D-Ala)-diphospho-undecaprenol (R05629, EC 2.7.8.13). Catalysed by phospho-N-acetylmuramoyl-pentapeptide-transferase: mraY (SA2981_1140).
- MurAc(oyl-L-Ala-D-gamma-Glu-L-Lys-D-Ala-D-Ala)-diphospho-undecaprenol => Undecaprenyl-diphospho-N-acetylmuramoyl-(N-acetylglucosamine)-L-alanyl-gamma-D-glutamyl-L-lysyl-D-alanyl-D-alanine. MurAc(oyl-L-Ala-D-gamma-Glu-L-Lys-D-Ala-D-Ala)-diphospho-undecaprenol + UDP-N-acetyl-alpha-D-glucosamine <=> Undecaprenyl-diphospho-N-acetylmuramoyl-(N-acetylglucosamine)-L-alanyl-gamma-D-glutamyl-L-lysyl-D-alanyl-D-alanine + UDP (R05662, EC 2.4.1.227). Catalysed by UDP-N-acetylglucosamine--N-acetylmuramyl-(pentapeptide) pyrophosphoryl-undecaprenol N-acetylglucosamine transferase: murG (SA2981_1372).
- Undecaprenyl-diphospho-N-acetylmuramoyl-(N-acetylglucosamine)-L-alanyl-gamma-D-glutamyl-L-lysyl-D-alanyl-D-alanine => Undecaprenyl-diphospho-N-acetylmuramoyl-(N-acetylglucosamine)-L-alanyl-D-isoglutaminyl-L-lysyl-D-alanyl-D-alanine. ATP + Undecaprenyl-diphospho-N-acetylmuramoyl-(N-acetylglucosamine)-L-alanyl-gamma-D-glutamyl-L-lysyl-D-alanyl-D-alanine + Ammonia <=> ADP + Orthophosphate + Undecaprenyl-diphospho-N-acetylmuramoyl-(N-acetylglucosamine)-L-alanyl-D-isoglutaminyl-L-lysyl-D-alanyl-D-alanine (R05030, EC 6.3.5.13). Catalysed by lipid II isoglutaminyl synthase (glutamine-hydrolysing): cobQ (SA2981_1847); lipid II isoglutaminyl synthase (glutamine-hydrolysing): SA2981_1848.
- Undecaprenyl-diphospho-N-acetylmuramoyl-(N-acetylglucosamine)-L-alanyl-D-isoglutaminyl-L-lysyl-D-alanyl-D-alanine => Undecaprenyl-diphospho-N-acetylmuramoyl-(N-acetylglucosamine)-L-alanyl-D-isoglutaminyl-L-lysyl-(glycyl)-D-alanyl-D-alanine. Glycyl-tRNA(Gly) + Undecaprenyl-diphospho-N-acetylmuramoyl-(N-acetylglucosamine)-L-alanyl-D-isoglutaminyl-L-lysyl-D-alanyl-D-alanine <=> tRNA(Gly) + Undecaprenyl-diphospho-N-acetylmuramoyl-(N-acetylglucosamine)-L-alanyl-D-isoglutaminyl-L-lysyl-(glycyl)-D-alanyl-D-alanine (R08776, EC 2.3.2.16). Catalysed by peptidoglycan pentaglycine glycine transferase (the first glycine): fmhB (SA2981_2200).
- Undecaprenyl-diphospho-N-acetylmuramoyl-(N-acetylglucosamine)-L-alanyl-D-isoglutaminyl-L-lysyl-(glycyl)-D-alanyl-D-alanine => Undecaprenyl-diphospho-N-acetylmuramoyl-(N-acetylglucosamine)-L-alanyl-D-isoglutaminyl-L-lysyl-(glycyl)3-D-alanyl-D-alanine. 2 Glycyl-tRNA(Gly) + Undecaprenyl-diphospho-N-acetylmuramoyl-(N-acetylglucosamine)-L-alanyl-D-isoglutaminyl-L-lysyl-(glycyl)-D-alanyl-D-alanine <=> 2 tRNA(Gly) + Undecaprenyl-diphospho-N-acetylmuramoyl-(N-acetylglucosamine)-L-alanyl-D-isoglutaminyl-L-lysyl-(glycyl)3-D-alanyl-D-alanine (R08777, EC 2.3.2.17). Catalysed by peptidoglycan pentaglycine glycine transferase (the second and third glycine): femA (SA2981_1328).
- Undecaprenyl-diphospho-N-acetylmuramoyl-(N-acetylglucosamine)-L-alanyl-D-isoglutaminyl-L-lysyl-(glycyl)3-D-alanyl-D-alanine => Undecaprenyl-diphospho-N-acetylmuramoyl-(N-acetylglucosamine)-L-alanyl-D-isoglutaminyl-L-lysyl-(glycyl)5-D-alanyl-D-alanine. 2 Glycyl-tRNA(Gly) + Undecaprenyl-diphospho-N-acetylmuramoyl-(N-acetylglucosamine)-L-alanyl-D-isoglutaminyl-L-lysyl-(glycyl)3-D-alanyl-D-alanine <=> 2 tRNA(Gly) + Undecaprenyl-diphospho-N-acetylmuramoyl-(N-acetylglucosamine)-L-alanyl-D-isoglutaminyl-L-lysyl-(glycyl)5-D-alanyl-D-alanine (R08778, EC 2.3.2.18). Catalysed by peptidoglycan pentaglycine glycine transferase (the fourth and fifth glycine): femB (SA2981_1329).
- UDP-N-acetylmuramoyl-L-alanyl-gamma-D-glutamyl-meso-2,6-diaminopimelate + D-Alanyl-D-alanine => UDP-N-acetylmuramoyl-L-alanyl-D-glutamyl-6-carboxy-L-lysyl-D-alanyl-D-alanine. ATP + UDP-N-acetylmuramoyl-L-alanyl-gamma-D-glutamyl-meso-2,6-diaminopimelate + D-Alanyl-D-alanine <=> ADP + Orthophosphate + UDP-N-acetylmuramoyl-L-alanyl-D-glutamyl-6-carboxy-L-lysyl-D-alanyl-D-alanine (R04617, EC 6.3.2.10). Catalysed by UDP-N-acetylmuramoyl-tripeptide--D-alanyl-D-alanine ligase: murF.
- UDP-N-acetylmuramoyl-L-alanyl-D-glutamyl-6-carboxy-L-lysyl-D-alanyl-D-alanine + di-trans,poly-cis-Undecaprenyl phosphate => Undecaprenyl-diphospho-N-acetylmuramoyl-L-alanyl-D-glutamyl-meso-2,6-diaminopimeloyl-D-alanyl-D-alanine. UDP-N-acetylmuramoyl-L-alanyl-D-glutamyl-6-carboxy-L-lysyl-D-alanyl-D-alanine + di-trans,poly-cis-Undecaprenyl phosphate <=> UMP + Undecaprenyl-diphospho-N-acetylmuramoyl-L-alanyl-D-glutamyl-meso-2,6-diaminopimeloyl-D-alanyl-D-alanine (R05630, EC 2.7.8.13). Catalysed by phospho-N-acetylmuramoyl-pentapeptide-transferase: mraY.
- Undecaprenyl-diphospho-N-acetylmuramoyl-L-alanyl-D-glutamyl-meso-2,6-diaminopimeloyl-D-alanyl-D-alanine => Undecaprenyl-diphospho-N-acetylmuramoyl-(N-acetylglucosamine)-L-alanyl-D-glutamyl-meso-2,6-diaminopimeloyl-D-alanyl-D-alanine. Undecaprenyl-diphospho-N-acetylmuramoyl-L-alanyl-D-glutamyl-meso-2,6-diaminopimeloyl-D-alanyl-D-alanine + UDP-N-acetyl-alpha-D-glucosamine <=> Undecaprenyl-diphospho-N-acetylmuramoyl-(N-acetylglucosamine)-L-alanyl-D-glutamyl-meso-2,6-diaminopimeloyl-D-alanyl-D-alanine + UDP (R05032, EC 2.4.1.227). Catalysed by UDP-N-acetylglucosamine--N-acetylmuramyl-(pentapeptide) pyrophosphoryl-undecaprenol N-acetylglucosamine transferase: murG.
- UDP-N-acetyl-3-(1-carboxyvinyl)-D-glucosamine => UDP-N-acetylmuramate. UDP-N-acetylmuramate + NADP+ <=> UDP-N-acetyl-3-(1-carboxyvinyl)-D-glucosamine + NADPH + H+ (R03192, EC 1.3.1.98). Catalysed by UDP-N-acetylmuramate dehydrogenase: SA2981_0716.
- D-Alanine <=> D-Alanyl-D-alanine. ATP + 2 D-Alanine <=> ADP + Orthophosphate + D-Alanyl-D-alanine (R01150, EC 6.3.2.4). Catalysed by D-alanine-D-alanine ligase: ddlA (SA2981_2024).
- di-trans,poly-cis-Undecaprenol => di-trans,poly-cis-Undecaprenyl phosphate. ATP + di-trans,poly-cis-Undecaprenol <=> ADP + di-trans,poly-cis-Undecaprenyl phosphate (R05626, EC 2.7.1.66). Catalysed by undecaprenol kinase: SA2981_1527.
- trans,trans-Farnesyl diphosphate => di-trans,poly-cis-Undecaprenyl diphosphate. trans,trans-Farnesyl diphosphate + 8 Isopentenyl diphosphate <=> di-trans,poly-cis-Undecaprenyl diphosphate + 8 Diphosphate (R06447, EC 2.5.1.31). Catalysed by undecaprenyl diphosphate synthase: uppS (SA2981_1218).
- di-trans,poly-cis-Undecaprenyl diphosphate => di-trans,poly-cis-Undecaprenyl phosphate. di-trans,poly-cis-Undecaprenyl diphosphate + H2O <=> di-trans,poly-cis-Undecaprenyl phosphate + Orthophosphate (R05627, EC 3.6.1.27). Catalysed by undecaprenyl-diphosphatase: SA2981_0660.

## Other genes on the map
- pbp1 (SA2981_1406): Multimodular transpeptidase-transglycosylase / Penicillin-binding protein 1A/1B (PBP1) [K05366; EC 2.4.99.28, 3.4.16.4]
- ftsW (SA2981_1070): Cell division protein FtsW [K03588; EC 2.4.99.28]
- ftsW (SA2981_2025): Cell division protein FtsW [K05837; EC 2.4.99.28]
- SA2981_0618: D-alanyl-D-alanine carboxypeptidase / Penicillin binding protein PBP4 [K07258; EC 3.4.16.4]
- sgtA (SA2981_1688): Multimodular transpeptidase-transglycosylase [K12551; EC 2.4.99.28]
- SA2981_1830: Monofunctional biosynthetic peptidoglycan transglycosylase [K04478; EC 2.4.99.28]
- ftsI (SA2981_1139): Cell division protein FtsI (Peptidoglycan synthetase) [K12552; EC 3.4.-.-]
- ftsI (SA2981_1510): Cell division protein FtsI [Peptidoglycan synthetase] / Transpeptidase, Penicillin binding protein transpeptidase domain, Penicillin-binding protein 3 [K12553; EC 3.4.-.-]
- mecA (SA2981_0039): Penicillin-binding protein PBP2a, methicillin resistance determinant MecA, transpeptidase [K02545; EC 3.4.16.4]
